One subsystem of GCF_009874195.1 (pascalaldo/bigg_models_data), a genome-scale metabolic model of an organism or community that the file does not name: 4 reactions and 2 genes.
The model file names no subsystems; reactions are grouped by the subsystem or pathway that their identifiers have in BiGG, VMH, KEGG or MetaCyc, so a group may be only a fragment of its pathway.

1. CHOLINE-SULFATASE-RXN, EC 3.1.6.6
   Choline sulfate + H2O -> Choline + H+ + Sulfate  (cytosol)
   Genes: CLOINNGCF_009874195_01010
   Rhea 20820, 20821; KEGG R01028; MetaNetX MNXR96704

2. Glycine betaine demethylase
   Glycine betaine + H2O + O2 -> N,N-Dimethylglycine + Formaldehyde + Hydrogen peroxide  (cytosol)
   Genes: CLOINNGCF_009874195_09205

3. Dimethylglycine dehydrogenase
   N,N-Dimethylglycine + H2O + NAD+ <-> Formaldehyde + H+ + NADH + Sarcosine  (cytosol)

4. Sarcosine oxidase  tetrahydrofolate dependent
   O2 + Sarcosine + 5,6,7,8-Tetrahydrofolate -> Glycine + Hydrogen peroxide + 5,10-Methylenetetrahydrofolate  (cytosol)

Genes: CLOINNGCF_009874195_01010, CLOINNGCF_009874195_09205

Subsystem: Alternate Carbon and Nitrogen source, Amines and Polyamines Metabolism